Organism: Bos taurus
Category: Metabolite Pathway / Metabolic
Propagated by homology from SMP0018205

Reactions among these elements
1. Dihydroxyacetone phosphate + NADH => Glycerol 3-phosphate + NAD; enzyme: Glycerol-3-phosphate dehydrogenase [NAD(+)], cytoplasmic (GPD1)
2. LysoPA(16:0/0:0) + Clupanodonoyl-CoA => Coenzyme A + PA(16:0/22:5(7Z,10Z,13Z,16Z,19Z)); enzyme: 1-Acyl-sn-glycerol-3-phosphate acyltransferase (AGPAT1)
3. PA(16:0/22:5(7Z,10Z,13Z,16Z,19Z)) + Water => DG(16:0/22:5(7Z,10Z,13Z,16Z,19Z)/0:0) + Phosphate; enzyme: Phosphatidate phosphatase
4. DG(16:0/22:5(7Z,10Z,13Z,16Z,19Z)/0:0) + Erucoyl-CoA => TG(16:0/22:5(7Z,10Z,13Z,16Z,19Z)/22:1(13Z)) + Coenzyme A; enzyme: Diacylglycerol O-acyltransferase

Proteins
Glycerol-3-phosphate dehydrogenase [NAD(+)], cytoplasmic (GPD1, Q5EA88)

Metabolites
Clupanodonoyl-CoA; Coenzyme A; DG(16:0/22:5(7Z,10Z,13Z,16Z,19Z)/0:0); Dihydroxyacetone phosphate; Erucoyl-CoA; Glycerol 3-phosphate; Hydrogen Ion; LysoPA(16:0/0:0); NAD; NADH; PA(16:0/22:5(7Z,10Z,13Z,16Z,19Z)); Phosphate; TG(16:0/22:5(7Z,10Z,13Z,16Z,19Z)/22:1(13Z)); Water

Summary
A triglyceride (TG, triacylglycerol, TAG, or triacylglyceride) is an ester derived from glycerol and three fatty acids. Triglycerides are the main constituents of body fat in humans and other animals, as well as vegetable fat. They are also present in the blood to enable the bidirectional transference of adipose fat and blood glucose from the liver, and are a major component of human skin oils. (Wikipedia) De novo biosynthesis of triglycerides is also known as the phosphatidic acid pathway, and it is mainly associated with the liver and adipose tissue. All membrane-localized enzymes are coloured dark green in the image. First, dihydroxyacetone phosphate (or glycerone phosphate) from glycolysis is used by the cytosolic enzyme glycerol-3-phosphate dehydrogenase [NAD(+)] to synthesize sn-glycerol 3-phosphate. Second, the mitochondrial outer membrane enzyme glycerol-3-phosphate acyltransferase esterifies an acyl-group to the sn-1 position of sn-glycerol 3-phosphate to form 1-acyl-sn-glycerol 3-phosphate (lysophosphatidic acid or LPA). The next three steps are localized to the endoplasmic reticulum membrane. The enzyme 1-acyl-sn-glycerol-3-phosphate acyltransferase converts LPA into phosphatidic acid (1,2-diacyl-sn-glycerol 3-phosphate) by esterifying an acyl-group to the sn-2 position of the glycerol backbone. Next, magnesium-dependent phosphatidate phosphatase catalyzes the conversion of phosphatidic acid into diacylglycerol. Last, the enzyme diacylglycerol O-acyltransferase synthesizes triacylglycerol from diacylglycerol and a fatty acyl-CoA.

References
PMID 16305752, PMID 16276094, PMID 11860120, PMID 19393038, PMID 11827942, PMID 12077321

Pathway: De Novo Triacylglycerol Biosynthesis TG(16:0/22:5(7Z,10Z,13Z,16Z,19Z)/22:1(13Z)) (SMP0152127)